AGORA 1.03 Anaerofustis stercorihominis DSM 17244: Vitamin B6 metabolism
Organism: Anaerofustis stercorihominis DSM 17244
6 reactions and 5 genes.

- D-Erythrose 4-phosphate + H2O + NAD+ <=> 4-Phospho-D-erythronate + 2 H+ + NADH in the cytosol. Erythrose 4-phosphate dehydrogenase (EC 1.2.1.72), encoded by 6666666.58838.peg.841.
- L-glutamate(1-) + 2-Oxo-3-hydroxy-4-phosphobutanoate <=> 2-Oxoglutarate + O-Phospho-4-hydroxy-L-threonine in the cytosol. O-Phospho-4-hydroxy-L-threonine:2-oxoglutarate aminotransferase (EC 2.6.1.52), encoded by 6666666.58838.peg.842 or 6666666.58838.peg.744.
- H2O + O-Phospho-4-hydroxy-L-threonine => 4-Hydroxy-L-threonine + phosphate in the cytosol. 4-Hydroxy-L-threonine synthase (EC 4.2.3, 4.2.3.1), encoded by 6666666.58838.peg.1223.
- ATP + Pyridoxamine => ADP + H+ + Pyridoxamine 5-phosphate in the cytosol. Pyridoxamine Kinase (EC 2.7.1.35), encoded by 6666666.58838.peg.1624.
- ATP + Pyridoxal => ADP + H+ + Pyridoxal 5-phosphate in the cytosol. Pyridoxal Kinase (EC 2.7.1.35), encoded by 6666666.58838.peg.1624.
- ATP + Pyridoxine => ADP + H+ + Pyridoxine 5-phosphate in the cytosol. Pyridoxine Kinase (EC 2.7.1.35), encoded by 6666666.58838.peg.1624.

Genes: 6666666.58838.peg.1223, 6666666.58838.peg.841, 6666666.58838.peg.842, 6666666.58838.peg.744, 6666666.58838.peg.1624